Carbon fixation pathways in prokaryotes - Yersinia ruckeri Big Creek 74 (serotype O2)
KEGG pathway yrb00720
Organism: Yersinia ruckeri Big Creek 74 (serotype O2) (Prokaryotes > Bacteria > Enterobacteria > Yersinia)
Genes are placed on KEGG's reference pathway by orthology. The organism may not use every step.
Class: Metabolism > Energy metabolism

Carbon fixation is an important pathway for autotrophs living in various environments. Plants and cyanobacteria fix CO2 as organic compounds using solar energy mainly by the reductive pentose phosphate cycle (also called Calvin cycle, Calvin-Benson cycle, or Calvin-Benson-Bassham cycle). There are, at least, five additional carbon fixation pathways known to exist in autotrophic bacteria and archaea, which differ in reducing compounds, energy source, and oxygen sensitivity of enzymes. (i) The reductive citric acid cycle (Arnon-Buchanan cycle) is found in microaerophiles and anaerobes, such as green sulfur bacteria. In one complete turn of this cycle, four molecules of CO2 are fixed by the enzymes that are sensitive to oxygen, resulting in the production of one molecule of oxaloacetate, which is itself an intermediate of the cycle. (ii) The reductive acetyl-CoA pathway (Wood-Ljungdahl pathway) is found in strictly anaerobic bacteria and archaea (Proteobacteria, Planctomycetes, Spirochaetes, and Euryarchaeota), some of which are methane-forming. A bifunctional enzyme, carbon monoxide dehydrogenase/acetyl-CoA synthase, catalyzes the reactions from CO2 to CO and from CO2 to a methyl group, and then to generate acetyl-CoA. (iii) The 3-hydroxypropionate bicycle is found in some green non-sulphur bacteria of the family Chloroflexaceae. In one complete turn of this bicycle, three molecules of bicarbonate are converted into one molecule of pyruvate. In addition, this bicycle provides the secondary benefit of useful intermediates for biosynthesis: acetyl-CoA, glyoxylate, and succinyl-CoA. (iv) The hydroxypropionate-hydroxybutyrate cycle is found in aerobic Crenarchaeota, Acidianus, Metallosphaera, and Sulfolobales. Some of the intermediates and the carboxylation reactions are the same as in the 3-hydroxypropionate bicycle. One complete turn of this cycle generates two molecules of acetyl-CoA, one of which is reutilized in the the cycle and the other is removed for cell material biosynthesis. (v) The dicarboxylate-hydroxybutyrate cycle was named after its intermediates: succinate (a kind of dicarboxylate) and hydroxybutyrate. This cycle has been found only in Ignicoccus hospitals, a strictly anaerobic hyperthermophilic archaea. Recent genome study suggests that this cycle may exist in Desulfurococcales (to which Ignicoccus belongs) and Thermoproteales (a taxon close to the origin of archaea). The first half of the cycle, from acetyl-CoA to succinate-CoA, corresponds to the reductive citric acid cycle and the latter half of the cycle, from succinate-CoA to two molecules of acetyl-CoA, corresponds to the hydroxypropionate-hydroxybutyrate cycle.

Phosphate acetyltransferase-acetate kinase pathway, acetyl-CoA => acetate (module M00579, complete in this genome):
1) Acetyl-CoA <=> Acetyl phosphate. Acetyl-CoA + Orthophosphate <=> CoA + Acetyl phosphate (R00230, EC 2.3.1.8). Catalysed by phosphate acetyltransferase: UGYR_04850.
2) Acetyl phosphate <=> Acetate. ATP + Acetate <=> ADP + Acetyl phosphate (R00315, EC 2.7.2.1). Catalysed by acetate kinase: UGYR_04845.

Reductive citrate cycle (Arnon-Buchanan cycle) (module M00173, partly present):
1) Acetyl-CoA => Pyruvate. 2 Reduced ferredoxin + Acetyl-CoA + CO2 + 2 H+ <=> 2 Oxidized ferredoxin + Pyruvate + CoA (R01196, EC 1.2.7.1). Catalysed by pyruvate-ferredoxin/flavodoxin oxidoreductase: UGYR_02015. Alternatively: Pyruvate + CoA + Oxidized flavodoxin <=> Acetyl-CoA + CO2 + Reduced flavodoxin (R10866, EC 1.2.8.1). Catalysed by pyruvate-ferredoxin/flavodoxin oxidoreductase: UGYR_02015.
2) Pyruvate => Phosphoenolpyruvate. ATP + Pyruvate + H2O <=> AMP + Phosphoenolpyruvate + Orthophosphate (R00199, EC 2.7.9.2). Catalysed by pyruvate, water dikinase: UGYR_02375.
3) Phosphoenolpyruvate => Oxaloacetate. Orthophosphate + Oxaloacetate <=> H2O + Phosphoenolpyruvate + CO2 (R00345, EC 4.1.1.31). Catalysed by phosphoenolpyruvate carboxylase: UGYR_09645.
4) Oxaloacetate => (S)-Malate. (S)-Malate + NAD+ <=> Oxaloacetate + NADH + H+ (R00342, EC 1.1.1.37). Catalysed by malate dehydrogenase: UGYR_11950.
5) (S)-Malate <=> Fumarate. (S)-Malate <=> Fumarate + H2O (R01082, EC 4.2.1.2). Catalysed by fumarate hydratase, class I: UGYR_13910; fumarate hydratase, class II: fumC (UGYR_01720).
6) Fumarate <=> Succinate. Quinone + Succinate <=> Hydroquinone + Fumarate (R02164, EC 1.3.5.1). Catalysed by succinate dehydrogenase flavoprotein subunit: sdhA (UGYR_15480); succinate dehydrogenase iron-sulfur subunit: sdhB (UGYR_15485); succinate dehydrogenase cytochrome b subunit: UGYR_15470; succinate dehydrogenase membrane anchor subunit: sdhD (UGYR_15475); succinate dehydrogenase flavoprotein subunit: UGYR_11680; succinate dehydrogenase iron-sulfur subunit: UGYR_11675; succinate dehydrogenase subunit C: UGYR_11670; succinate dehydrogenase subunit D: UGYR_11665.
7) Succinate => Succinyl-CoA. ATP + Succinate + CoA <=> ADP + Orthophosphate + Succinyl-CoA (R00405, EC 6.2.1.5). Catalysed by succinyl-CoA synthetase alpha subunit: UGYR_15505; succinyl-CoA synthetase beta subunit: sucC (UGYR_15500).
8) Succinyl-CoA => 2-Oxoglutarate. Reaction R01197. No gene is listed for this step.
9) 2-Oxoglutarate => Isocitrate. Isocitrate + NADP+ <=> 2-Oxoglutarate + CO2 + NADPH + H+ (R00267, EC 1.1.1.42). Catalysed by isocitrate dehydrogenase: UGYR_00440.
10) Isocitrate => cis-Aconitate. Isocitrate <=> cis-Aconitate + H2O (R01900, EC 4.2.1.3). Catalysed by aconitate hydratase 2 / 2-methylisocitrate dehydratase: UGYR_13300; aconitate hydratase A / 2-methylisocitrate dehydratase: UGYR_01575.
11) cis-Aconitate => Citrate. Citrate <=> cis-Aconitate + H2O (R01325, EC 4.2.1.3). Catalysed by aconitate hydratase 2 / 2-methylisocitrate dehydratase: UGYR_13300; aconitate hydratase A / 2-methylisocitrate dehydratase: UGYR_01575.
12) Citrate => (3S)-Citryl-CoA. Reaction R01322. No gene is listed for this step.
13) (3S)-Citryl-CoA => Oxaloacetate + Acetyl-CoA. Reaction R00354. No gene is listed for this step.

Further reactions:
  Acetyl-CoA => Malonyl-CoA. ATP + Acetyl-CoA + HCO3- <=> ADP + Orthophosphate + Malonyl-CoA (R00742, EC 6.4.1.2). Catalysed by acetyl-CoA carboxylase, biotin carboxylase subunit: UGYR_08310; acetyl-CoA carboxylase carboxyl transferase subunit alpha: UGYR_06625; acetyl-CoA carboxylase carboxyl transferase subunit beta: UGYR_04945; acetyl-CoA carboxylase biotin carboxyl carrier protein: UGYR_08305.
  CO2 => Formate. CO2 + Hydrogen <=> Formate (R12754, EC 1.17.98.5). Catalysed by formate dehydrogenase (hydrogenase) / hydrogen-dependent carbon dioxide reductase: UGYR_00640.
  Formate + Tetrahydrofolate => 10-Formyltetrahydrofolate. Tetrahydrofolate + Formate + ATP <=> ADP + Orthophosphate + 10-Formyltetrahydrofolate (R00943, EC 6.3.4.3). Catalysed by formate--tetrahydrofolate ligase: UGYR_01685.
  10-Formyltetrahydrofolate => 5,10-Methenyltetrahydrofolate. 5,10-Methenyltetrahydrofolate + H2O <=> 10-Formyltetrahydrofolate + H+ (R01655, EC 3.5.4.9). Catalysed by methylenetetrahydrofolate dehydrogenase (NADP+) / methenyltetrahydrofolate cyclohydrolase: UGYR_14940.
  5,10-Methenyltetrahydrofolate => 5,10-Methylenetetrahydrofolate. 5,10-Methylenetetrahydrofolate + NADP+ <=> 5,10-Methenyltetrahydrofolate + NADPH (R01220, EC 1.5.1.5). Catalysed by methylenetetrahydrofolate dehydrogenase (NADP+) / methenyltetrahydrofolate cyclohydrolase: UGYR_14940.
  5,10-Methylenetetrahydrofolate => 5-Methyltetrahydrofolate. 5-Methyltetrahydrofolate + NAD+ <=> 5,10-Methylenetetrahydrofolate + NADH + H+ (R07168, EC 1.5.1.54). Catalysed by methylenetetrahydrofolate reductase (NADH): metF (UGYR_09655).
  Acetate => Acetyl-CoA. ATP + Acetate + CoA <=> AMP + Diphosphate + Acetyl-CoA (R00235, EC 6.2.1.1). Catalysed by acetyl-CoA synthetase: UGYR_11555.

Modules complete in this genome:
  Phosphate acetyltransferase-acetate kinase pathway, acetyl-CoA => acetate (M00579)
